One subsystem of Nostoc-punctiforme (paromita98/RECONSTRUCTION-OF-GENOME-SCALE-METABOLIC-MODEL), a genome-scale metabolic model of Nostoc punctiforme: 11 reactions and 7 genes.

1. 1-(5-phospho-D-ribosyl)-ATP:diphosphate phospho-alpha-D-ribosyl-transferase, EC 2.4.2.17
   ATP + PRPP → PPi + H+ + Phosphoribosyl-ATP  (cytosol)

2. Phosphoribosyl-ATP pyrophosphohydrolase, EC 3.6.1.31
   H2O + Phosphoribosyl-ATP → PPi + 2 H+ + Phosphoribosyl-AMP  (cytosol)
   Genes: NC_010628_1_5146224_5146871

3. 1-(5-phospho-D-ribosyl)-AMP 1,6-hydrolase, EC 3.5.4.19
   H2O + Phosphoribosyl-AMP ⇌ phosphoribosylformiminoaicar-phosphate  (cytosol)

4. N-(5'-Phospho-D-ribosylformimino)-5-amino-1- (5''-phospho-D-ribosyl)-4-imidazolecarboxamide ketol-isomerase, EC 5.3.1.16
   H+ + phosphoribosylformiminoaicar-phosphate ⇌ phosphoribulosylformimino-AICAR-phosphate  (cytosol)
   Genes: NC_010628_1_85533_84763

5. Imidazole-glycerol-3-phosphate synthase, EC 4.3.2.10
   2 H+ + L-Glutamate + D-erythro-imidazol-glycerol-phosphate + AICAR ⇌ L-Glutamine + phosphoribulosylformimino-AICAR-phosphate  (cytosol)
   Genes: NC_010628_1_5483205_5482444 and NC_010628_1_6184175_6184801

6. L-Histidinol-phosphate phosphohydrolase, EC 3.1.3.15
   H2O + L-histidinol-phosphate → Phosphate + L-Histidinol  (cytosol)

7. L-Histidinol:NAD+ oxidoreductase, EC 1.1.1.23
   H2O + 2 NAD + L-Histidinol → 3 H+ + 2 NADH + L-Histidine  (cytosol)
   Genes: NC_010628_1_6168624_6167419

8. L-Histidinol:NAD+ oxidoreductase, EC 1.1.1.23
   NAD + L-Histidinol ⇌ H+ + NADH + L-Histidinal  (cytosol)
   Genes: NC_010628_1_6168624_6167419

9. L-Histidinal:NAD+ oxidoreductase, EC 1.1.1.23
   H2O + NAD + L-Histidinal → 2 H+ + NADH + L-Histidine  (cytosol)
   Genes: NC_010628_1_6168624_6167419

10. 5-Amino-2-oxopentanoate:2-oxoglutarate aminotransferase, EC 2.6.1.9
   2-Oxoglutarate + L-histidinol-phosphate ⇌ L-Glutamate + imidazole acetol-phosphate  (cytosol)
   Genes: NC_010628_1_888471_887416

11. D-erythro-1-(Imidazol-4-yl)glycerol 3-phosphate hydro-lyase, EC 4.2.1.19
   D-erythro-imidazol-glycerol-phosphate → H2O + imidazole acetol-phosphate  (cytosol)
   Genes: NC_010628_1_6813564_6812983

Genes: NC_010628_1_6168624_6167419, NC_010628_1_888471_887416, NC_010628_1_6813564_6812983, NC_010628_1_5146224_5146871, NC_010628_1_5483205_5482444, NC_010628_1_6184175_6184801, NC_010628_1_85533_84763

Subsystem: L-histidine biosynthesis